# Cardiolipin Biosynthesis CL(10:0/11:0/i-12:0/i-17:0) (SMP0176251, PW177943)

Organism: Homo sapiens
Category: Metabolite Pathway / Metabolic

## Description
Cardiolipin (CL) is an important component of the inner mitochondrial membrane where it constitutes about 20% of the total lipid composition. It is essential for the optimal function of numerous enzymes that are involved in mitochondrial energy metabolism (Wikipedia). Cardiolipin biosynthesis occurs mainly in the mitochondria, but there also exists an alternative synthesis route for CDP-diacylglycerol that takes place in the endoplasmic reticulum. This second route may supplement this pathway. All membrane-localized enzymes are coloured dark green in the image. First, dihydroxyacetone phosphate (or glycerone phosphate) from glycolysis is used by the cytosolic enzyme glycerol-3-phosphate dehydrogenase [NAD(+)] to synthesize sn-glycerol 3-phosphate. Second, the mitochondrial outer membrane enzyme glycerol-3-phosphate acyltransferase esterifies an acyl-group to the sn-1 position of sn-glycerol 3-phosphate to form 1-acyl-sn-glycerol 3-phosphate (lysophosphatidic acid or LPA). Third, the enzyme 1-acyl-sn-glycerol-3-phosphate acyltransferase converts LPA into phosphatidic acid (PA or 1,2-diacyl-sn-glycerol 3-phosphate) by esterifying an acyl-group to the sn-2 position of the glycerol backbone. PA is then transferred to the inner mitochondrial membrane to continue cardiolipin synthesis. Fourth, magnesium-dependent phosphatidate cytidylyltransferase catalyzes the conversion of PA into CDP-diacylglycerol. Fifth, CDP-diacylglycerol--glycerol-3-phosphate 3-phosphatidyltransferase synthesizes phosphatidylglycerophosphate (PGP). Sixth, phosphatidylglycerophosphatase and protein-tyrosine phosphatase dephosphorylates PGP to form phosphatidylglycerol (PG). Last, cardiolipin synthase catalyzes the synthesis of cardiolipin by transferring a phosphatidyl group from a second CDP-diacylglycerol to PG. It requires a divalent metal cation cofactor.

## Proteins
Glycerol-3-phosphate dehydrogenase [NAD(+)], cytoplasmic (GPD1, P21695); 1-Acyl-sn-glycerol-3-phosphate acyltransferase epsilon (AGPAT5, Q9NUQ2); Phosphatidate cytidylyltransferase 2 (CDS2, O95674); CDP-diacylglycerol--glycerol-3-phosphate 3-phosphatidyltransferase, mitochondrial (PGS1, Q32NB8); Phosphatidylglycerophosphatase and protein-tyrosine phosphatase 1 (PTPMT1, Q8WUK0); Cardiolipin synthase (CRLS1, Q9UJA2); Glycerol-3-phosphate acyltransferase

## Genes in the diagram
GPAM

## Metabolites
CDP-DG(i-12:0/i-17:0); Coenzyme A; Cytidine monophosphate; Cytidine triphosphate; Decanoyl-CoA; Dihydroxyacetone phosphate; Glycerol 3-phosphate; Hydrogen Ion; LysoPA(10:0/0:0); NAD; NADH; PG(16:0/16:0); Phosphate; Pyrophosphate; Undecanoyl-CoA; Water

## Reactions among these elements
1. Dihydroxyacetone phosphate + NADH => Glycerol 3-phosphate + NAD; enzyme: Glycerol-3-phosphate dehydrogenase [NAD(+)], cytoplasmic (GPD1)
2. Decanoyl-CoA + Glycerol 3-phosphate => Coenzyme A + LysoPA(10:0/0:0); enzyme: Glycerol-3-phosphate acyltransferase (GPAM), glycerol-3-phosphate acyltransferase

## References
PMID 16678169, PMID 21173190, PMID 22409430, PMID 16460752, PMID 24549054, PMID 7772607, PMID 14702039, PMID 17974005